# Exopolysaccharide biosynthesis - Gardnerella vaginalis ATCC 14019
KEGG pathway gvg00543
Organism: Gardnerella vaginalis ATCC 14019 (Prokaryotes > Bacteria > Actinomycetota > Gardnerella)
Derived from the reference map by orthology, which does not show that the pathway is active here.
Class: Metabolism > Glycan biosynthesis and metabolism

Extracellular polysaccharides or exopolysaccharides (EPS) are diverse macromolecules synthesized by microorganisms and secreted into the surrounding environment. Major parts of biofilms for bacterial communities are formed by exopolysaccharides, such as colonic acid, alginate, Psl polysaccharide, poly-N-acetyl-glucosamine and vibrio polysaccharide. Other examples of EPSs include amylovoran and stewartan in plant-pathogenic bacteria, as well as industrially used xanthan.

Genes:
* HMPREF0421_20944: glycosyltransferase, group 4 family [K02851; EC 2.7.8.33, 2.7.8.35]
* HMPREF0421_21032: putative serine O-acetyltransferase [K00640; EC 2.3.1.30]
